One subsystem of modelKMX_Hemoglobin (edkerk/pcSecYeastSpecies), a genome-scale metabolic model of an organism or community that the file does not name: 21465 reactions and 269 genes (part 94 of 97).
The model file names no subsystems; reactions are grouped by the subsystem or pathway that their identifiers have in BiGG, VMH, KEGG or MetaCyc, so a group may be only a fragment of its pathway.

20218. antiport: H+ vs palmitoleate [e]<=>[c]
   H+ [cytoplasm] + palmitoleate [extracellular] => palmitoleate [cytoplasm] + H+ [extracellular]
   Genes: KLMA_50139

20219. diffusion: palmitoleate [m]<=>[c]
   palmitoleate [cytoplasm] => palmitoleate [mitochondrion]
   Genes: KLMA_50482

20220. diffusion: palmitoleate [m]<=>[c]
   palmitoleate [mitochondrion] => palmitoleate [cytoplasm]
   Genes: KLMA_50482

20221. antiport: IDP vs ITP [c]<=>[e]
   IDP [mitochondrion] + ITP [cytoplasm] => ITP [mitochondrion] + IDP [cytoplasm]
   Genes: KLMA_20795

20222. antiport: IDP vs ITP [c]<=>[e]
   ITP [mitochondrion] + IDP [cytoplasm] => IDP [mitochondrion] + ITP [cytoplasm]
   Genes: KLMA_20795

20223. antiport: IDP vs ITP [c]<=>[e]
   IDP [mitochondrion] + ITP [cytoplasm] => ITP [mitochondrion] + IDP [cytoplasm]
   Genes: KLMA_20485

20224. antiport: IDP vs ITP [c]<=>[e]
   ITP [mitochondrion] + IDP [cytoplasm] => IDP [mitochondrion] + ITP [cytoplasm]
   Genes: KLMA_20485

20225. antiport: UDP vs UTP [m]<=>[c]
   UTP [cytoplasm] + UDP [mitochondrion] => UDP [cytoplasm] + UTP [mitochondrion]
   Genes: KLMA_60531

20226. antiport: UDP vs UTP [m]<=>[c]
   UDP [cytoplasm] + UTP [mitochondrion] => UTP [cytoplasm] + UDP [mitochondrion]
   Genes: KLMA_60531

20227. antiport: UDP vs UTP [m]<=>[c]
   UTP [cytoplasm] + UDP [mitochondrion] => UDP [cytoplasm] + UTP [mitochondrion]
   Genes: KLMA_30093

20228. antiport: UDP vs UTP [m]<=>[c]
   UDP [cytoplasm] + UTP [mitochondrion] => UTP [cytoplasm] + UDP [mitochondrion]
   Genes: KLMA_30093

20229. antiport: UDP vs UTP [m]<=>[c]
   UTP [cytoplasm] + UDP [mitochondrion] => UDP [cytoplasm] + UTP [mitochondrion]
   Genes: KLMA_20592

20230. antiport: UDP vs UTP [m]<=>[c]
   UDP [cytoplasm] + UTP [mitochondrion] => UTP [cytoplasm] + UDP [mitochondrion]
   Genes: KLMA_20592

20231. antiport: UDP vs UTP [m]<=>[c]
   UTP [cytoplasm] + UDP [mitochondrion] => UDP [cytoplasm] + UTP [mitochondrion]
   Genes: KLMA_50396

20232. antiport: UDP vs UTP [m]<=>[c]
   UDP [cytoplasm] + UTP [mitochondrion] => UTP [cytoplasm] + UDP [mitochondrion]
   Genes: KLMA_50396

20233. antiport: UDP vs UTP [m]<=>[c]
   UTP [cytoplasm] + UDP [mitochondrion] => UDP [cytoplasm] + UTP [mitochondrion]
   Genes: KLMA_80068

20234. antiport: UDP vs UTP [m]<=>[c]
   UDP [cytoplasm] + UTP [mitochondrion] => UTP [cytoplasm] + UDP [mitochondrion]
   Genes: KLMA_80068

20235. antiport: UMP vs UTP [m]<=>[c]
   UTP [cytoplasm] + UMP [mitochondrion] => UMP [cytoplasm] + UTP [mitochondrion]
   Genes: KLMA_60531

20236. antiport: UMP vs UTP [m]<=>[c]
   UMP [cytoplasm] + UTP [mitochondrion] => UTP [cytoplasm] + UMP [mitochondrion]
   Genes: KLMA_60531

20237. antiport: UMP vs UTP [m]<=>[c]
   UTP [cytoplasm] + UMP [mitochondrion] => UMP [cytoplasm] + UTP [mitochondrion]
   Genes: KLMA_30093

20238. antiport: UMP vs UTP [m]<=>[c]
   UMP [cytoplasm] + UTP [mitochondrion] => UTP [cytoplasm] + UMP [mitochondrion]
   Genes: KLMA_30093

20239. antiport: UMP vs UTP [m]<=>[c]
   UTP [cytoplasm] + UMP [mitochondrion] => UMP [cytoplasm] + UTP [mitochondrion]
   Genes: KLMA_20592

20240. antiport: UMP vs UTP [m]<=>[c]
   UMP [cytoplasm] + UTP [mitochondrion] => UTP [cytoplasm] + UMP [mitochondrion]
   Genes: KLMA_20592

20241. antiport: UMP vs UTP [m]<=>[c]
   UTP [cytoplasm] + UMP [mitochondrion] => UMP [cytoplasm] + UTP [mitochondrion]
   Genes: KLMA_50396

20242. antiport: UMP vs UTP [m]<=>[c]
   UMP [cytoplasm] + UTP [mitochondrion] => UTP [cytoplasm] + UMP [mitochondrion]
   Genes: KLMA_50396

20243. antiport: UMP vs UTP [m]<=>[c]
   UTP [cytoplasm] + UMP [mitochondrion] => UMP [cytoplasm] + UTP [mitochondrion]
   Genes: KLMA_80068

20244. antiport: UMP vs UTP [m]<=>[c]
   UMP [cytoplasm] + UTP [mitochondrion] => UTP [cytoplasm] + UMP [mitochondrion]
   Genes: KLMA_80068

20245. UTP transporting into nucleus
   UTP [cytoplasm] => UTP [nucleus]

20246. UTP transporting from nucleus
   UTP [nucleus] => UTP [cytoplasm]

20247. UMP transporting into mitochondrion
   UMP [cytoplasm] => UMP [mitochondrion]

20248. diffusion: (R)-lactate [e]<=>[c]
   (R)-lactate [mitochondrion] => (R)-lactate [cytoplasm]
   Genes: KLMA_20691

20249. diffusion: (R)-lactate [e]<=>[c]
   (R)-lactate [cytoplasm] => (R)-lactate [mitochondrion]
   Genes: KLMA_20691

20250. diffusion: (R)-lactate [e]<=>[c]
   (R)-lactate [mitochondrion] => (R)-lactate [cytoplasm]
   Genes: KLMA_60040

20251. diffusion: (R)-lactate [e]<=>[c]
   (R)-lactate [cytoplasm] => (R)-lactate [mitochondrion]
   Genes: KLMA_60040

20252. diffusion: (R)-lactate [e]<=>[c]
   (R)-lactate [mitochondrion] => (R)-lactate [cytoplasm]
   Genes: KLMA_20423

20253. diffusion: (R)-lactate [e]<=>[c]
   (R)-lactate [cytoplasm] => (R)-lactate [mitochondrion]
   Genes: KLMA_20423

20254. diffusion: (R)-lactate [e]<=>[c]
   (R)-lactate [mitochondrion] => (R)-lactate [cytoplasm]
   Genes: KLMA_20459

20255. diffusion: (R)-lactate [e]<=>[c]
   (R)-lactate [cytoplasm] => (R)-lactate [mitochondrion]
   Genes: KLMA_20459

20256. diffusion: (R)-lactate [e]<=>[c]
   (R)-lactate [mitochondrion] => (R)-lactate [cytoplasm]
   Genes: KLMA_80367

20257. diffusion: (R)-lactate [e]<=>[c]
   (R)-lactate [cytoplasm] => (R)-lactate [mitochondrion]
   Genes: KLMA_80367

20258. diffusion: (R)-lactate [e]<=>[c]
   (R)-lactate [mitochondrion] => (R)-lactate [cytoplasm]
   Genes: KLMA_50592

20259. diffusion: (R)-lactate [e]<=>[c]
   (R)-lactate [cytoplasm] => (R)-lactate [mitochondrion]
   Genes: KLMA_50592

20260. diffusion: (R)-lactate [e]<=>[c]
   (R)-lactate [mitochondrion] => (R)-lactate [cytoplasm]
   Genes: KLMA_10712

20261. diffusion: (R)-lactate [e]<=>[c]
   (R)-lactate [cytoplasm] => (R)-lactate [mitochondrion]
   Genes: KLMA_10712

20262. diffusion: (R)-lactate [e]<=>[c]
   (R)-lactate [mitochondrion] => (R)-lactate [cytoplasm]
   Genes: KLMA_50274

20263. diffusion: (R)-lactate [e]<=>[c]
   (R)-lactate [cytoplasm] => (R)-lactate [mitochondrion]
   Genes: KLMA_50274

20264. diffusion: (R)-lactate [e]<=>[c]
   (R)-lactate [cytoplasm] => (R)-lactate [extracellular]
   Genes: KLMA_20691

20265. diffusion: (R)-lactate [e]<=>[c]
   (R)-lactate [extracellular] => (R)-lactate [cytoplasm]
   Genes: KLMA_20691

20266. diffusion: (R)-lactate [e]<=>[c]
   (R)-lactate [cytoplasm] => (R)-lactate [extracellular]
   Genes: KLMA_60040

20267. diffusion: (R)-lactate [e]<=>[c]
   (R)-lactate [extracellular] => (R)-lactate [cytoplasm]
   Genes: KLMA_60040

20268. diffusion: (R)-lactate [e]<=>[c]
   (R)-lactate [cytoplasm] => (R)-lactate [extracellular]
   Genes: KLMA_20423

20269. diffusion: (R)-lactate [e]<=>[c]
   (R)-lactate [extracellular] => (R)-lactate [cytoplasm]
   Genes: KLMA_20423

20270. diffusion: (R)-lactate [e]<=>[c]
   (R)-lactate [cytoplasm] => (R)-lactate [extracellular]
   Genes: KLMA_20459

20271. diffusion: (R)-lactate [e]<=>[c]
   (R)-lactate [extracellular] => (R)-lactate [cytoplasm]
   Genes: KLMA_20459

20272. diffusion: (R)-lactate [e]<=>[c]
   (R)-lactate [cytoplasm] => (R)-lactate [extracellular]
   Genes: KLMA_80367

20273. diffusion: (R)-lactate [e]<=>[c]
   (R)-lactate [extracellular] => (R)-lactate [cytoplasm]
   Genes: KLMA_80367

20274. diffusion: (R)-lactate [e]<=>[c]
   (R)-lactate [cytoplasm] => (R)-lactate [extracellular]
   Genes: KLMA_50592

20275. diffusion: (R)-lactate [e]<=>[c]
   (R)-lactate [extracellular] => (R)-lactate [cytoplasm]
   Genes: KLMA_50592

20276. diffusion: (R)-lactate [e]<=>[c]
   (R)-lactate [cytoplasm] => (R)-lactate [extracellular]
   Genes: KLMA_10712

20277. diffusion: (R)-lactate [e]<=>[c]
   (R)-lactate [extracellular] => (R)-lactate [cytoplasm]
   Genes: KLMA_10712

20278. diffusion: (R)-lactate [e]<=>[c]
   (R)-lactate [cytoplasm] => (R)-lactate [extracellular]
   Genes: KLMA_50274

20279. diffusion: (R)-lactate [e]<=>[c]
   (R)-lactate [extracellular] => (R)-lactate [cytoplasm]
   Genes: KLMA_50274

20280. diffusion: (S)-lactate [e]<=>[c]
   (S)-lactate [mitochondrion] => (S)-lactate [cytoplasm]
   Genes: KLMA_20691

20281. diffusion: (S)-lactate [e]<=>[c]
   (S)-lactate [cytoplasm] => (S)-lactate [mitochondrion]
   Genes: KLMA_20691

20282. diffusion: (S)-lactate [e]<=>[c]
   (S)-lactate [mitochondrion] => (S)-lactate [cytoplasm]
   Genes: KLMA_60040

20283. diffusion: (S)-lactate [e]<=>[c]
   (S)-lactate [cytoplasm] => (S)-lactate [mitochondrion]
   Genes: KLMA_60040

20284. diffusion: (S)-lactate [e]<=>[c]
   (S)-lactate [mitochondrion] => (S)-lactate [cytoplasm]
   Genes: KLMA_20423

20285. diffusion: (S)-lactate [e]<=>[c]
   (S)-lactate [cytoplasm] => (S)-lactate [mitochondrion]
   Genes: KLMA_20423

20286. diffusion: (S)-lactate [e]<=>[c]
   (S)-lactate [mitochondrion] => (S)-lactate [cytoplasm]
   Genes: KLMA_20459

20287. diffusion: (S)-lactate [e]<=>[c]
   (S)-lactate [cytoplasm] => (S)-lactate [mitochondrion]
   Genes: KLMA_20459

20288. diffusion: (S)-lactate [e]<=>[c]
   (S)-lactate [mitochondrion] => (S)-lactate [cytoplasm]
   Genes: KLMA_80367

20289. diffusion: (S)-lactate [e]<=>[c]
   (S)-lactate [cytoplasm] => (S)-lactate [mitochondrion]
   Genes: KLMA_80367

20290. diffusion: (S)-lactate [e]<=>[c]
   (S)-lactate [mitochondrion] => (S)-lactate [cytoplasm]
   Genes: KLMA_50592

20291. diffusion: (S)-lactate [e]<=>[c]
   (S)-lactate [cytoplasm] => (S)-lactate [mitochondrion]
   Genes: KLMA_50592

20292. diffusion: (S)-lactate [e]<=>[c]
   (S)-lactate [mitochondrion] => (S)-lactate [cytoplasm]
   Genes: KLMA_10712

20293. diffusion: (S)-lactate [e]<=>[c]
   (S)-lactate [cytoplasm] => (S)-lactate [mitochondrion]
   Genes: KLMA_10712

20294. diffusion: (S)-lactate [e]<=>[c]
   (S)-lactate [mitochondrion] => (S)-lactate [cytoplasm]
   Genes: KLMA_50274

20295. diffusion: (S)-lactate [e]<=>[c]
   (S)-lactate [cytoplasm] => (S)-lactate [mitochondrion]
   Genes: KLMA_50274

20296. diffusion: (S)-lactate [e]<=>[c]
   (S)-lactate [cytoplasm] => (S)-lactate [extracellular]
   Genes: KLMA_20691

20297. diffusion: (S)-lactate [e]<=>[c]
   (S)-lactate [extracellular] => (S)-lactate [cytoplasm]
   Genes: KLMA_20691

20298. diffusion: (S)-lactate [e]<=>[c]
   (S)-lactate [cytoplasm] => (S)-lactate [extracellular]
   Genes: KLMA_60040

20299. diffusion: (S)-lactate [e]<=>[c]
   (S)-lactate [extracellular] => (S)-lactate [cytoplasm]
   Genes: KLMA_60040

20300. diffusion: (S)-lactate [e]<=>[c]
   (S)-lactate [cytoplasm] => (S)-lactate [extracellular]
   Genes: KLMA_20423

20301. diffusion: (S)-lactate [e]<=>[c]
   (S)-lactate [extracellular] => (S)-lactate [cytoplasm]
   Genes: KLMA_20423

20302. diffusion: (S)-lactate [e]<=>[c]
   (S)-lactate [cytoplasm] => (S)-lactate [extracellular]
   Genes: KLMA_20459

20303. diffusion: (S)-lactate [e]<=>[c]
   (S)-lactate [extracellular] => (S)-lactate [cytoplasm]
   Genes: KLMA_20459

20304. diffusion: (S)-lactate [e]<=>[c]
   (S)-lactate [cytoplasm] => (S)-lactate [extracellular]
   Genes: KLMA_80367

20305. diffusion: (S)-lactate [e]<=>[c]
   (S)-lactate [extracellular] => (S)-lactate [cytoplasm]
   Genes: KLMA_80367

20306. diffusion: (S)-lactate [e]<=>[c]
   (S)-lactate [cytoplasm] => (S)-lactate [extracellular]
   Genes: KLMA_50592

20307. diffusion: (S)-lactate [e]<=>[c]
   (S)-lactate [extracellular] => (S)-lactate [cytoplasm]
   Genes: KLMA_50592

20308. diffusion: (S)-lactate [e]<=>[c]
   (S)-lactate [cytoplasm] => (S)-lactate [extracellular]
   Genes: KLMA_10712

20309. diffusion: (S)-lactate [e]<=>[c]
   (S)-lactate [extracellular] => (S)-lactate [cytoplasm]
   Genes: KLMA_10712

20310. diffusion: (S)-lactate [e]<=>[c]
   (S)-lactate [cytoplasm] => (S)-lactate [extracellular]
   Genes: KLMA_50274

20311. diffusion: (S)-lactate [e]<=>[c]
   (S)-lactate [extracellular] => (S)-lactate [cytoplasm]
   Genes: KLMA_50274

20312. diffusion: 2-dehydropantoate [m]<=>[c]
   2-dehydropantoate [mitochondrion] => 2-dehydropantoate [cytoplasm]
   Genes: KLMA_60040

20313. diffusion: 2-dehydropantoate [m]<=>[c]
   2-dehydropantoate [cytoplasm] => 2-dehydropantoate [mitochondrion]
   Genes: KLMA_60040

20314. diffusion: 2-dehydropantoate [m]=>[c]
   2-dehydropantoate [mitochondrion] => 2-dehydropantoate [cytoplasm]
   Genes: KLMA_30208

20315. diffusion: 2-methylcitrate [m]<=>[c]
   2-methylcitrate [mitochondrion] => 2-methylcitrate [cytoplasm]
   Genes: KLMA_60040

20316. diffusion: 2-methylcitrate [m]<=>[c]
   2-methylcitrate [cytoplasm] => 2-methylcitrate [mitochondrion]
   Genes: KLMA_60040

20317. diffusion: 2'-deoxyadenosine [e]<=>[c]
   2'-deoxyadenosine [extracellular] => 2'-deoxyadenosine [cytoplasm]
   Genes: KLMA_30234

20318. diffusion: 2'-deoxyadenosine [e]<=>[c]
   2'-deoxyadenosine [cytoplasm] => 2'-deoxyadenosine [extracellular]
   Genes: KLMA_30234

20319. diffusion: 2'-deoxyguanosine [e]<=>[c]
   2'-deoxyguanosine [extracellular] => 2'-deoxyguanosine [cytoplasm]
   Genes: KLMA_30234

20320. diffusion: 2'-deoxyguanosine [e]<=>[c]
   2'-deoxyguanosine [cytoplasm] => 2'-deoxyguanosine [extracellular]
   Genes: KLMA_30234

20321. diffusion: 2'-deoxyinosine [e]<=>[c]
   2'-deoxyinosine [extracellular] => 2'-deoxyinosine [cytoplasm]
   Genes: KLMA_30234

20322. diffusion: 2'-deoxyinosine [e]<=>[c]
   2'-deoxyinosine [cytoplasm] => 2'-deoxyinosine [extracellular]
   Genes: KLMA_30234

20323. diffusion: 2'-deoxyuridine [e]<=>[c]
   2'-deoxyuridine [extracellular] => 2'-deoxyuridine [cytoplasm]
   Genes: KLMA_30234

20324. diffusion: 2'-deoxyuridine [e]<=>[c]
   2'-deoxyuridine [cytoplasm] => 2'-deoxyuridine [extracellular]
   Genes: KLMA_30234

20325. diffusion: 3-methoxy-4-hydroxymandelate [m]=>[c]
   3-methoxy-4-hydroxymandelate [mitochondrion] => 3-methoxy-4-hydroxymandelate [cytoplasm]
   Genes: KLMA_30208

20326. diffusion: 3-methoxy-4-hydroxymandelate[ [c]<=>[m]
   3-methoxy-4-hydroxymandelate [cytoplasm] => 3-methoxy-4-hydroxymandelate [mitochondrion]
   Genes: KLMA_60040

20327. diffusion: 3-methoxy-4-hydroxymandelate[ [c]<=>[m]
   3-methoxy-4-hydroxymandelate [mitochondrion] => 3-methoxy-4-hydroxymandelate [cytoplasm]
   Genes: KLMA_60040

20328. diffusion: 3-methyl-2-oxobutanoate [c]<=>[r]
   3-methyl-2-oxobutanoate [cytoplasm] <=> 3-methyl-2-oxobutanoate[endoplasmic reticulum]

20329. diffusion: 3-methyl-2-oxobutanoate [m]<=>[c]
   3-methyl-2-oxobutanoate [mitochondrion] => 3-methyl-2-oxobutanoate [cytoplasm]
   Genes: KLMA_60040

20330. diffusion: 3-methyl-2-oxobutanoate [m]<=>[c]
   3-methyl-2-oxobutanoate [cytoplasm] => 3-methyl-2-oxobutanoate [mitochondrion]
   Genes: KLMA_60040

20331. diffusion: 3-methyl-2-oxobutanoate [m]=>[c]
   3-methyl-2-oxobutanoate [mitochondrion] => 3-methyl-2-oxobutanoate [cytoplasm]
   Genes: KLMA_30208

20332. diffusion: 3,4-dihydroxyphenylacetate [c]<=>[m]
   3,4-dihydroxyphenylacetate [cytoplasm] => 3,4-dihydroxyphenylacetate [mitochondrion]
   Genes: KLMA_60040

20333. diffusion: 3,4-dihydroxyphenylacetate [c]<=>[m]
   3,4-dihydroxyphenylacetate [mitochondrion] => 3,4-dihydroxyphenylacetate [cytoplasm]
   Genes: KLMA_60040

20334. diffusion: 3,4-dihydroxyphenylacetate [m]=>[c]
   3,4-dihydroxyphenylacetate [mitochondrion] => 3,4-dihydroxyphenylacetate [cytoplasm]
   Genes: KLMA_30208

20335. diffusion: 4-methyl-2-oxopentanoate [m]<=>[c]
   4-methyl-2-oxopentanoate [mitochondrion] => 4-methyl-2-oxopentanoate [cytoplasm]
   Genes: KLMA_60040

20336. diffusion: 4-methyl-2-oxopentanoate [m]<=>[c]
   4-methyl-2-oxopentanoate [cytoplasm] => 4-methyl-2-oxopentanoate [mitochondrion]
   Genes: KLMA_60040

20337. diffusion: 4-methyl-2-oxopentanoate [m]=>[c]
   4-methyl-2-oxopentanoate [mitochondrion] => 4-methyl-2-oxopentanoate [cytoplasm]
   Genes: KLMA_30208

20338. diffusion: adenosine 3',5'-bismonophosphate [e]<=>[c]
   adenosine 3',5'-bismonophosphate [extracellular] => adenosine 3',5'-bismonophosphate [cytoplasm]
   Genes: KLMA_30234

20339. diffusion: adenosine 3',5'-bismonophosphate [e]<=>[c]
   adenosine 3',5'-bismonophosphate [cytoplasm] => adenosine 3',5'-bismonophosphate [extracellular]
   Genes: KLMA_30234

20340. diffusion: ascorbate [e]<=>[c]
   ascorbate [cytoplasm] => ascorbate [extracellular]
   Genes: KLMA_20691

20341. diffusion: ascorbate [e]<=>[c]
   ascorbate [extracellular] => ascorbate [cytoplasm]
   Genes: KLMA_20691

20342. diffusion: ascorbate [e]<=>[c]
   ascorbate [cytoplasm] => ascorbate [extracellular]
   Genes: KLMA_60040

20343. diffusion: ascorbate [e]<=>[c]
   ascorbate [extracellular] => ascorbate [cytoplasm]
   Genes: KLMA_60040

20344. diffusion: ascorbate [e]<=>[c]
   ascorbate [cytoplasm] => ascorbate [extracellular]
   Genes: KLMA_20459

20345. diffusion: ascorbate [e]<=>[c]
   ascorbate [extracellular] => ascorbate [cytoplasm]
   Genes: KLMA_20459

20346. diffusion: ascorbate [e]<=>[c]
   ascorbate [cytoplasm] => ascorbate [extracellular]
   Genes: KLMA_80367

20347. diffusion: ascorbate [e]<=>[c]
   ascorbate [extracellular] => ascorbate [cytoplasm]
   Genes: KLMA_80367

20348. diffusion: ascorbate [e]<=>[c]
   ascorbate [cytoplasm] => ascorbate [extracellular]
   Genes: KLMA_50592

20349. diffusion: ascorbate [e]<=>[c]
   ascorbate [extracellular] => ascorbate [cytoplasm]
   Genes: KLMA_50592

20350. diffusion: ascorbate [e]<=>[c]
   ascorbate [cytoplasm] => ascorbate [extracellular]
   Genes: KLMA_10712

20351. diffusion: ascorbate [e]<=>[c]
   ascorbate [extracellular] => ascorbate [cytoplasm]
   Genes: KLMA_10712

20352. diffusion: ascorbate [e]<=>[c]
   ascorbate [cytoplasm] => ascorbate [extracellular]
   Genes: KLMA_50274

20353. diffusion: ascorbate [e]<=>[c]
   ascorbate [extracellular] => ascorbate [cytoplasm]
   Genes: KLMA_50274

20354. diffusion: beta-D-glucose 6-phosphate [e]<=>[c]
   beta-D-glucose 6-phosphate [cytoplasm] => beta-D-glucose 6-phosphate [extracellular]
   Genes: KLMA_20691

20355. diffusion: beta-D-glucose 6-phosphate [e]<=>[c]
   beta-D-glucose 6-phosphate [extracellular] => beta-D-glucose 6-phosphate [cytoplasm]
   Genes: KLMA_20691

20356. diffusion: beta-D-glucose 6-phosphate [e]<=>[c]
   beta-D-glucose 6-phosphate [cytoplasm] => beta-D-glucose 6-phosphate [extracellular]
   Genes: KLMA_60040

20357. diffusion: beta-D-glucose 6-phosphate [e]<=>[c]
   beta-D-glucose 6-phosphate [extracellular] => beta-D-glucose 6-phosphate [cytoplasm]
   Genes: KLMA_60040

20358. diffusion: beta-D-glucose 6-phosphate [e]<=>[c]
   beta-D-glucose 6-phosphate [cytoplasm] => beta-D-glucose 6-phosphate [extracellular]
   Genes: KLMA_20459

20359. diffusion: beta-D-glucose 6-phosphate [e]<=>[c]
   beta-D-glucose 6-phosphate [extracellular] => beta-D-glucose 6-phosphate [cytoplasm]
   Genes: KLMA_20459

20360. diffusion: beta-D-glucose 6-phosphate [e]<=>[c]
   beta-D-glucose 6-phosphate [cytoplasm] => beta-D-glucose 6-phosphate [extracellular]
   Genes: KLMA_80367

20361. diffusion: beta-D-glucose 6-phosphate [e]<=>[c]
   beta-D-glucose 6-phosphate [extracellular] => beta-D-glucose 6-phosphate [cytoplasm]
   Genes: KLMA_80367

20362. diffusion: beta-D-glucose 6-phosphate [e]<=>[c]
   beta-D-glucose 6-phosphate [cytoplasm] => beta-D-glucose 6-phosphate [extracellular]
   Genes: KLMA_50592

20363. diffusion: beta-D-glucose 6-phosphate [e]<=>[c]
   beta-D-glucose 6-phosphate [extracellular] => beta-D-glucose 6-phosphate [cytoplasm]
   Genes: KLMA_50592

20364. diffusion: beta-D-glucose 6-phosphate [e]<=>[c]
   beta-D-glucose 6-phosphate [cytoplasm] => beta-D-glucose 6-phosphate [extracellular]
   Genes: KLMA_10712

20365. diffusion: beta-D-glucose 6-phosphate [e]<=>[c]
   beta-D-glucose 6-phosphate [extracellular] => beta-D-glucose 6-phosphate [cytoplasm]
   Genes: KLMA_10712

20366. diffusion: beta-D-glucose 6-phosphate [e]<=>[c]
   beta-D-glucose 6-phosphate [cytoplasm] => beta-D-glucose 6-phosphate [extracellular]
   Genes: KLMA_50274

20367. diffusion: beta-D-glucose 6-phosphate [e]<=>[c]
   beta-D-glucose 6-phosphate [extracellular] => beta-D-glucose 6-phosphate [cytoplasm]
   Genes: KLMA_50274

20368. diffusion: cytidine [e]<=>[c]
   cytidine [extracellular] => cytidine [cytoplasm]
   Genes: KLMA_30234

20369. diffusion: cytidine [e]<=>[c]
   cytidine [cytoplasm] => cytidine [extracellular]
   Genes: KLMA_30234

20370. diffusion: D-4-hydroxy-2-oxoglutarate [m]<=>[c]
   D-4-hydroxy-2-oxoglutarate [mitochondrion] => D-4-hydroxy-2-oxoglutarate [cytoplasm]
   Genes: KLMA_60040

20371. diffusion: D-4-hydroxy-2-oxoglutarate [m]<=>[c]
   D-4-hydroxy-2-oxoglutarate [cytoplasm] => D-4-hydroxy-2-oxoglutarate [mitochondrion]
   Genes: KLMA_60040

20372. diffusion: D-4-hydroxy-2-oxoglutarate [m]=>[c]
   D-4-hydroxy-2-oxoglutarate [mitochondrion] => D-4-hydroxy-2-oxoglutarate [cytoplasm]
   Genes: KLMA_30208

20373. diffusion: deoxycytidine [e]<=>[c]
   deoxycytidine [extracellular] => deoxycytidine [cytoplasm]
   Genes: KLMA_30234

20374. diffusion: deoxycytidine [e]<=>[c]
   deoxycytidine [cytoplasm] => deoxycytidine [extracellular]
   Genes: KLMA_30234

20375. diffusion: erythro-4-hydroxy-L-glutamic acid [m]<=>[c]
   erythro-4-hydroxy-L-glutamic acid [mitochondrion] => erythro-4-hydroxy-L-glutamic acid [cytoplasm]
   Genes: KLMA_60040

20376. diffusion: erythro-4-hydroxy-L-glutamic acid [m]<=>[c]
   erythro-4-hydroxy-L-glutamic acid [cytoplasm] => erythro-4-hydroxy-L-glutamic acid [mitochondrion]
   Genes: KLMA_60040

20377. diffusion: erythro-4-hydroxy-L-glutamic acid [m]=>[c]
   erythro-4-hydroxy-L-glutamic acid [mitochondrion] => erythro-4-hydroxy-L-glutamic acid [cytoplasm]
   Genes: KLMA_30208

20378. diffusion: guanosine [e]<=>[c]
   guanosine [extracellular] => guanosine [cytoplasm]
   Genes: KLMA_30234

20379. diffusion: guanosine [e]<=>[c]
   guanosine [cytoplasm] => guanosine [extracellular]
   Genes: KLMA_30234

20380. diffusion: homoisocitrate [m]<=>[c]
   homoisocitrate [mitochondrion] => homoisocitrate [cytoplasm]
   Genes: KLMA_60040

20381. diffusion: homoisocitrate [m]<=>[c]
   homoisocitrate [cytoplasm] => homoisocitrate [mitochondrion]
   Genes: KLMA_60040

20382. diffusion: homoisocitrate [m]=>[c]
   homoisocitrate [mitochondrion] => homoisocitrate [cytoplasm]
   Genes: KLMA_30208

20383. diffusion: inosine [e]<=>[c]
   inosine [extracellular] => inosine [cytoplasm]
   Genes: KLMA_30234

20384. diffusion: inosine [e]<=>[c]
   inosine [cytoplasm] => inosine [extracellular]
   Genes: KLMA_30234

20385. diffusion: L-aspartate 4-semialdehyde [m]<=>[c]
   L-aspartate 4-semialdehyde [mitochondrion] => L-aspartate 4-semialdehyde [cytoplasm]
   Genes: KLMA_60040

20386. diffusion: L-aspartate 4-semialdehyde [m]<=>[c]
   L-aspartate 4-semialdehyde [cytoplasm] => L-aspartate 4-semialdehyde [mitochondrion]
   Genes: KLMA_60040

20387. diffusion: L-aspartate 4-semialdehyde [m]=>[c]
   L-aspartate 4-semialdehyde [mitochondrion] => L-aspartate 4-semialdehyde [cytoplasm]
   Genes: KLMA_30208

20388. diffusion: sn-glycero-3-phosphocholine[e]<=>[c]
   sn-glycero-3-phosphocholine [extracellular] => sn-glycero-3-phosphocholine [cytoplasm]
   Genes: KLMA_30601

20389. diffusion: sn-glycero-3-phosphocholine[e]<=>[c]
   sn-glycero-3-phosphocholine [cytoplasm] => sn-glycero-3-phosphocholine [extracellular]
   Genes: KLMA_30601

20390. diffusion: sn-glycero-3-phosphocholine[e]<=>[c]
   sn-glycero-3-phosphocholine [extracellular] => sn-glycero-3-phosphocholine [cytoplasm]
   Genes: KLMA_30672

20391. diffusion: sn-glycero-3-phosphocholine[e]<=>[c]
   sn-glycero-3-phosphocholine [cytoplasm] => sn-glycero-3-phosphocholine [extracellular]
   Genes: KLMA_30672

20392. diffusion: stearate [e]<=>[c]
   stearate [cytoplasm] => stearate [extracellular]
   Genes: KLMA_20691

20393. diffusion: stearate [e]<=>[c]
   stearate [extracellular] => stearate [cytoplasm]
   Genes: KLMA_20691

20394. diffusion: stearate [e]<=>[c]
   stearate [cytoplasm] => stearate [extracellular]
   Genes: KLMA_20459

20395. diffusion: stearate [e]<=>[c]
   stearate [extracellular] => stearate [cytoplasm]
   Genes: KLMA_20459

20396. diffusion: stearate [e]<=>[c]
   stearate [cytoplasm] => stearate [extracellular]
   Genes: KLMA_80367

20397. diffusion: stearate [e]<=>[c]
   stearate [extracellular] => stearate [cytoplasm]
   Genes: KLMA_80367

20398. diffusion: stearate [e]<=>[c]
   stearate [cytoplasm] => stearate [extracellular]
   Genes: KLMA_50592

20399. diffusion: stearate [e]<=>[c]
   stearate [extracellular] => stearate [cytoplasm]
   Genes: KLMA_50592

20400. diffusion: stearate [e]<=>[c]
   stearate [cytoplasm] => stearate [extracellular]
   Genes: KLMA_10712

20401. diffusion: stearate [e]<=>[c]
   stearate [extracellular] => stearate [cytoplasm]
   Genes: KLMA_10712

20402. diffusion: stearate [e]<=>[c]
   stearate [cytoplasm] => stearate [extracellular]
   Genes: KLMA_50274

20403. diffusion: stearate [e]<=>[c]
   stearate [extracellular] => stearate [cytoplasm]
   Genes: KLMA_50274

20404. diffusion: stearate [m]<=>[c]
   stearate [cytoplasm] => stearate [mitochondrion]
   Genes: KLMA_50482

20405. diffusion: stearate [m]<=>[c]
   stearate [mitochondrion] => stearate [cytoplasm]
   Genes: KLMA_50482

20406. SAM transporting into nucleus
   S-adenosyl-L-homocysteine [cytoplasm] => S-adenosyl-L-homocysteine [nucleus]

20407. SAM transporting from nucleus
   S-adenosyl-L-homocysteine [nucleus] => S-adenosyl-L-homocysteine [cytoplasm]

20408. SAM transporting into nucleus
   NADP(+) [cytoplasm] => NADP(+) [nucleus]

20409. SAM transporting from nucleus
   NADP(+) [nucleus] => NADP(+) [cytoplasm]

20410. r_1303_2_complex_formation
   KLMA_10655_folding [cell envelope] => r 1303 2 complex [cytoplasm]

20411. r_1303_3_complex_formation
   KLMA_40244_folding [cell envelope] => r 1303 3 complex [cytoplasm]

20412. r_1303_4_complex_formation
   KLMA_40245_folding [cell envelope] => r 1303 4 complex [cytoplasm]

20413. r_1303_5_complex_formation
   KLMA_10653_folding [cell envelope] => r 1303 5 complex [cytoplasm]

20414. r_1304_1_complex_formation
   KLMA_10655_folding [cell envelope] => r 1304 1 complex [cytoplasm]

20415. r_1304_2_complex_formation
   KLMA_40244_folding [cell envelope] => r 1304 2 complex [cytoplasm]

20416. r_1304_3_complex_formation
   KLMA_40245_folding [cell envelope] => r 1304 3 complex [cytoplasm]

20417. r_1304_4_complex_formation
   KLMA_10653_folding [cell envelope] => r 1304 4 complex [cytoplasm]

20418. r_1305_2_complex_formation
   KLMA_10655_folding [cell envelope] => r 1305 2 complex [cytoplasm]

20419. r_1305_3_complex_formation
   KLMA_40244_folding [cell envelope] => r 1305 3 complex [cytoplasm]

20420. r_1305_4_complex_formation
   KLMA_40245_folding [cell envelope] => r 1305 4 complex [cytoplasm]

20421. r_1305_5_complex_formation
   KLMA_10653_folding [cell envelope] => r 1305 5 complex [cytoplasm]

20422. r_1306_1_complex_formation
   KLMA_10655_folding [cell envelope] => r 1306 1 complex [cytoplasm]

20423. r_1306_2_complex_formation
   KLMA_40244_folding [cell envelope] => r 1306 2 complex [cytoplasm]

20424. r_1306_3_complex_formation
   KLMA_40245_folding [cell envelope] => r 1306 3 complex [cytoplasm]

20425. r_1306_4_complex_formation
   KLMA_10653_folding [cell envelope] => r 1306 4 complex [cytoplasm]

20426. r_1309_1_complex_formation
   KLMA_10655_folding [cell envelope] => r 1309 1 complex [cytoplasm]

20427. r_1309_2_complex_formation
   KLMA_40244_folding [cell envelope] => r 1309 2 complex [cytoplasm]

20428. r_1309_3_complex_formation
   KLMA_40245_folding [cell envelope] => r 1309 3 complex [cytoplasm]

20429. r_1309_4_complex_formation
   KLMA_10653_folding [cell envelope] => r 1309 4 complex [cytoplasm]

20430. r_1430_5_fwd_complex_formation
   KLMA_30093_folding [cell envelope] => r 1430 5 fwd complex [cytoplasm]

20431. r_1430_5_rvs_complex_formation
   KLMA_30093_folding [cell envelope] => r 1430 5 rvs complex [cytoplasm]

20432. r_1430_6_fwd_complex_formation
   KLMA_20795_folding [cell envelope] => r 1430 6 fwd complex [cytoplasm]

20433. r_1430_6_rvs_complex_formation
   KLMA_20795_folding [cell envelope] => r 1430 6 rvs complex [cytoplasm]

20434. r_1431_5_fwd_complex_formation
   KLMA_30093_folding [cell envelope] => r 1431 5 fwd complex [cytoplasm]

20435. r_1431_5_rvs_complex_formation
   KLMA_30093_folding [cell envelope] => r 1431 5 rvs complex [cytoplasm]

20436. r_1431_6_fwd_complex_formation
   KLMA_20795_folding [cell envelope] => r 1431 6 fwd complex [cytoplasm]

20437. r_1431_6_rvs_complex_formation
   KLMA_20795_folding [cell envelope] => r 1431 6 rvs complex [cytoplasm]

20438. r_1432_5_fwd_complex_formation
   KLMA_20795_folding [cell envelope] => r 1432 5 fwd complex [cytoplasm]

20439. r_1432_5_rvs_complex_formation
   KLMA_20795_folding [cell envelope] => r 1432 5 rvs complex [cytoplasm]

20440. r_1433_4_fwd_complex_formation
   KLMA_30093_folding [cell envelope] => r 1433 4 fwd complex [cytoplasm]

20441. r_1433_4_rvs_complex_formation
   KLMA_30093_folding [cell envelope] => r 1433 4 rvs complex [cytoplasm]

20442. r_1433_5_fwd_complex_formation
   KLMA_20795_folding [cell envelope] => r 1433 5 fwd complex [cytoplasm]

20443. r_1433_5_rvs_complex_formation
   KLMA_20795_folding [cell envelope] => r 1433 5 rvs complex [cytoplasm]

20444. r_1437_4_fwd_complex_formation
   KLMA_30093_folding [cell envelope] => r 1437 4 fwd complex [cytoplasm]

20445. r_1437_4_rvs_complex_formation
   KLMA_30093_folding [cell envelope] => r 1437 4 rvs complex [cytoplasm]

20446. r_1437_5_fwd_complex_formation
   KLMA_20795_folding [cell envelope] => r 1437 5 fwd complex [cytoplasm]

20447. r_1437_5_rvs_complex_formation
   KLMA_20795_folding [cell envelope] => r 1437 5 rvs complex [cytoplasm]

20448. r_1438_2_fwd_complex_formation
   KLMA_30093_folding [cell envelope] => r 1438 2 fwd complex [cytoplasm]

20449. r_1438_2_rvs_complex_formation
   KLMA_30093_folding [cell envelope] => r 1438 2 rvs complex [cytoplasm]

20450. r_1439_2_fwd_complex_formation
   KLMA_30093_folding [cell envelope] => r 1439 2 fwd complex [cytoplasm]

20451. r_1439_2_rvs_complex_formation
   KLMA_30093_folding [cell envelope] => r 1439 2 rvs complex [cytoplasm]

20452. r_1440_2_fwd_complex_formation
   KLMA_30093_folding [cell envelope] => r 1440 2 fwd complex [cytoplasm]

20453. r_1440_2_rvs_complex_formation
   KLMA_30093_folding [cell envelope] => r 1440 2 rvs complex [cytoplasm]

20454. r_1442_5_fwd_complex_formation
   KLMA_30093_folding [cell envelope] => r 1442 5 fwd complex [cytoplasm]

20455. r_1442_5_rvs_complex_formation
   KLMA_30093_folding [cell envelope] => r 1442 5 rvs complex [cytoplasm]

20456. r_1442_6_fwd_complex_formation
   KLMA_20795_folding [cell envelope] => r 1442 6 fwd complex [cytoplasm]

20457. r_1442_6_rvs_complex_formation
   KLMA_20795_folding [cell envelope] => r 1442 6 rvs complex [cytoplasm]

20458. r_1444_2_fwd_complex_formation
   KLMA_60531_folding [cell envelope] => r 1444 2 fwd complex [cytoplasm]

20459. r_1444_2_rvs_complex_formation
   KLMA_60531_folding [cell envelope] => r 1444 2 rvs complex [cytoplasm]

20460. r_1444_4_fwd_complex_formation
   KLMA_30093_folding [cell envelope] => r 1444 4 fwd complex [cytoplasm]

20461. r_1444_4_rvs_complex_formation
   KLMA_30093_folding [cell envelope] => r 1444 4 rvs complex [cytoplasm]

20462. r_1444_5_fwd_complex_formation
   KLMA_20795_folding [cell envelope] => r 1444 5 fwd complex [cytoplasm]

20463. r_1444_5_rvs_complex_formation
   KLMA_20795_folding [cell envelope] => r 1444 5 rvs complex [cytoplasm]

20464. r_1445_2_fwd_complex_formation
   KLMA_60531_folding [cell envelope] => r 1445 2 fwd complex [cytoplasm]

20465. r_1445_2_rvs_complex_formation
   KLMA_60531_folding [cell envelope] => r 1445 2 rvs complex [cytoplasm]

20466. r_1445_4_fwd_complex_formation
   KLMA_30093_folding [cell envelope] => r 1445 4 fwd complex [cytoplasm]

20467. r_1445_4_rvs_complex_formation
   KLMA_30093_folding [cell envelope] => r 1445 4 rvs complex [cytoplasm]

20468. r_1445_5_fwd_complex_formation
   KLMA_20795_folding [cell envelope] => r 1445 5 fwd complex [cytoplasm]

20469. r_1445_5_rvs_complex_formation
   KLMA_20795_folding [cell envelope] => r 1445 5 rvs complex [cytoplasm]

20470. r_1446_1_fwd_complex_formation
   KLMA_20795_folding [cell envelope] => r 1446 1 fwd complex [cytoplasm]

20471. r_1446_1_rvs_complex_formation
   KLMA_20795_folding [cell envelope] => r 1446 1 rvs complex [cytoplasm]

20472. r_1447_6_fwd_complex_formation
   KLMA_20580_folding [cell envelope] => r 1447 6 fwd complex [cytoplasm]

20473. r_1447_6_rvs_complex_formation
   KLMA_20580_folding [cell envelope] => r 1447 6 rvs complex [cytoplasm]

20474. r_1448_1_fwd_complex_formation
   KLMA_60531_folding [cell envelope] => r 1448 1 fwd complex [cytoplasm]

20475. r_1448_1_rvs_complex_formation
   KLMA_60531_folding [cell envelope] => r 1448 1 rvs complex [cytoplasm]

20476. r_1448_4_fwd_complex_formation
   KLMA_30093_folding [cell envelope] => r 1448 4 fwd complex [cytoplasm]

20477. r_1448_4_rvs_complex_formation
   KLMA_30093_folding [cell envelope] => r 1448 4 rvs complex [cytoplasm]

20478. r_1448_5_fwd_complex_formation
   KLMA_20795_folding [cell envelope] => r 1448 5 fwd complex [cytoplasm]

20479. r_1448_5_rvs_complex_formation
   KLMA_20795_folding [cell envelope] => r 1448 5 rvs complex [cytoplasm]

20480. r_1449_1_fwd_complex_formation
   KLMA_60531_folding [cell envelope] => r 1449 1 fwd complex [cytoplasm]

20481. r_1449_1_rvs_complex_formation
   KLMA_60531_folding [cell envelope] => r 1449 1 rvs complex [cytoplasm]

20482. r_1449_5_fwd_complex_formation
   KLMA_30093_folding [cell envelope] => r 1449 5 fwd complex [cytoplasm]

20483. r_1449_5_rvs_complex_formation
   KLMA_30093_folding [cell envelope] => r 1449 5 rvs complex [cytoplasm]

20484. r_1449_6_fwd_complex_formation
   KLMA_20795_folding [cell envelope] => r 1449 6 fwd complex [cytoplasm]

20485. r_1449_6_rvs_complex_formation
   KLMA_20795_folding [cell envelope] => r 1449 6 rvs complex [cytoplasm]

20486. r_1449_8_fwd_complex_formation
   KLMA_50433_folding [cell envelope] => r 1449 8 fwd complex [cytoplasm]

20487. r_1449_8_rvs_complex_formation
   KLMA_50433_folding [cell envelope] => r 1449 8 rvs complex [cytoplasm]

20488. r_1450_1_fwd_complex_formation
   KLMA_30093_folding [cell envelope] => r 1450 1 fwd complex [cytoplasm]

20489. r_1450_1_rvs_complex_formation
   KLMA_30093_folding [cell envelope] => r 1450 1 rvs complex [cytoplasm]

20490. r_1450_2_fwd_complex_formation
   KLMA_20795_folding [cell envelope] => r 1450 2 fwd complex [cytoplasm]

20491. r_1450_2_rvs_complex_formation
   KLMA_20795_folding [cell envelope] => r 1450 2 rvs complex [cytoplasm]

20492. r_1452_15_fwd_complex_formation
   KLMA_30093_folding [cell envelope] => r 1452 15 fwd complex [cytoplasm]

20493. r_1452_15_rvs_complex_formation
   KLMA_30093_folding [cell envelope] => r 1452 15 rvs complex [cytoplasm]

20494. r_1452_16_fwd_complex_formation
   KLMA_20795_folding [cell envelope] => r 1452 16 fwd complex [cytoplasm]

20495. r_1452_16_rvs_complex_formation
   KLMA_20795_folding [cell envelope] => r 1452 16 rvs complex [cytoplasm]

20496. r_1452_20_fwd_complex_formation
   KLMA_50433_folding [cell envelope] => r 1452 20 fwd complex [cytoplasm]

20497. r_1452_20_rvs_complex_formation
   KLMA_50433_folding [cell envelope] => r 1452 20 rvs complex [cytoplasm]

20498. r_1452_4_fwd_complex_formation
   KLMA_60531_folding [cell envelope] => r 1452 4 fwd complex [cytoplasm]

20499. r_1452_4_rvs_complex_formation
   KLMA_60531_folding [cell envelope] => r 1452 4 rvs complex [cytoplasm]

20500. r_1455_11_fwd_complex_formation
   KLMA_30093_folding [cell envelope] => r 1455 11 fwd complex [cytoplasm]

20501. r_1455_11_rvs_complex_formation
   KLMA_30093_folding [cell envelope] => r 1455 11 rvs complex [cytoplasm]

20502. r_1455_12_fwd_complex_formation
   KLMA_20795_folding [cell envelope] => r 1455 12 fwd complex [cytoplasm]

20503. r_1455_12_rvs_complex_formation
   KLMA_20795_folding [cell envelope] => r 1455 12 rvs complex [cytoplasm]

20504. r_1455_16_fwd_complex_formation
   KLMA_50433_folding [cell envelope] => r 1455 16 fwd complex [cytoplasm]

20505. r_1455_16_rvs_complex_formation
   KLMA_50433_folding [cell envelope] => r 1455 16 rvs complex [cytoplasm]

20506. r_1457_11_fwd_complex_formation
   KLMA_30093_folding [cell envelope] => r 1457 11 fwd complex [cytoplasm]

20507. r_1457_11_rvs_complex_formation
   KLMA_30093_folding [cell envelope] => r 1457 11 rvs complex [cytoplasm]

20508. r_1457_12_fwd_complex_formation
   KLMA_20795_folding [cell envelope] => r 1457 12 fwd complex [cytoplasm]

20509. r_1457_12_rvs_complex_formation
   KLMA_20795_folding [cell envelope] => r 1457 12 rvs complex [cytoplasm]

20510. r_1457_13_fwd_complex_formation
   KLMA_20485_folding [cell envelope] => r 1457 13 fwd complex [cytoplasm]

20511. r_1457_13_rvs_complex_formation
   KLMA_20485_folding [cell envelope] => r 1457 13 rvs complex [cytoplasm]

20512. r_1457_1_fwd_complex_formation
   KLMA_70354_folding [cell envelope] => r 1457 1 fwd complex [cytoplasm]

20513. r_1457_1_rvs_complex_formation
   KLMA_70354_folding [cell envelope] => r 1457 1 rvs complex [cytoplasm]

20514. r_1460_18_fwd_complex_formation
   KLMA_30093_folding [cell envelope] => r 1460 18 fwd complex [cytoplasm]

20515. r_1460_18_rvs_complex_formation
   KLMA_30093_folding [cell envelope] => r 1460 18 rvs complex [cytoplasm]

20516. r_1460_19_fwd_complex_formation
   KLMA_20795_folding [cell envelope] => r 1460 19 fwd complex [cytoplasm]

20517. r_1460_19_rvs_complex_formation
   KLMA_20795_folding [cell envelope] => r 1460 19 rvs complex [cytoplasm]

20518. r_1460_1_fwd_complex_formation
   KLMA_70354_folding [cell envelope] => r 1460 1 fwd complex [cytoplasm]

20519. r_1460_1_rvs_complex_formation
   KLMA_70354_folding [cell envelope] => r 1460 1 rvs complex [cytoplasm]

20520. r_1460_20_fwd_complex_formation
   KLMA_20485_folding [cell envelope] => r 1460 20 fwd complex [cytoplasm]

20521. r_1460_20_rvs_complex_formation
   KLMA_20485_folding [cell envelope] => r 1460 20 rvs complex [cytoplasm]

20522. r_1460_24_fwd_complex_formation
   KLMA_50433_folding [cell envelope] => r 1460 24 fwd complex [cytoplasm]

20523. r_1460_24_rvs_complex_formation
   KLMA_50433_folding [cell envelope] => r 1460 24 rvs complex [cytoplasm]

Subsystem: Transport